A KEGG organism pathway
Organism: Staphylococcus aureus subsp. aureus LGA251 (MRSA) (Prokaryotes > Bacteria > Bacilli > Staphylococcus)
Genes are placed on KEGG's reference pathway by orthology. The organism may not use every step.

## Reaction sequence 1
(1) Acetyl-CoA <=> Acetyl phosphate. Acetyl-CoA + Orthophosphate <=> CoA + Acetyl phosphate (R00230, EC 2.3.1.8). Catalysed by phosphate acetyltransferase: pta (SARLGA251_05230).
(2) Acetyl phosphate <=> Acetate. ATP + Acetate <=> ADP + Acetyl phosphate (R00315, EC 2.7.2.1). Catalysed by acetate kinase: ackA (SARLGA251_16020).

## Further reactions
- L-Glutamate => 2-Oxoglutarate. L-Glutamate + NAD+ + H2O <=> 2-Oxoglutarate + Ammonia + NADH + H+ (R00243, EC 1.4.1.2). Catalysed by glutamate dehydrogenase: SARLGA251_08760.
- Taurine => 5-L-Glutamyl-taurine. (5-L-Glutamyl)-peptide + Taurine <=> Peptide + 5-L-Glutamyl-taurine (R01687, EC 2.3.2.2). Catalysed by gamma-glutamyltranspeptidase / glutathione hydrolase: SARLGA251_01740.
- L-Alanine <=> Pyruvate. L-Alanine + NAD+ + H2O <=> Pyruvate + Ammonia + NADH + H+ (R00396, EC 1.4.1.1). Catalysed by alanine dehydrogenase: ald2 (SARLGA251_13540), ald1 (SARLGA251_16000).

Name of this pathway: Taurine and hypotaurine metabolism - Staphylococcus aureus subsp. aureus LGA251 (MRSA)
KEGG pathway suf00430
Class: Metabolism > Metabolism of other amino acids

## Modules complete in this genome
- Phosphate acetyltransferase-acetate kinase pathway, acetyl-CoA => acetate (M00579)
